AGORA2 Enterococcus faecium A17 Sv1: Pentose and glucuronate interconversions
Organism: Enterococcus faecium A17 Sv1
9 reactions and 8 genes.

reaction | equation | compartment | EC | gene rule | PMID
ABTOXy: L-arabinitol:NADP oxidoreductase | L-arabinitol + Nicotinamide adenine dinucleotide phosphate <=> L-arabinose + proton + Nicotinamide adenine dinucleotide phosphate - reduced | cytosol | 1.1.1.21 | SI3_RS12070 | -
ARAI: L-arabinose isomerase | L-arabinose <=> L-Ribulose | cytosol | 5.3.1.4 | SI3_RS08450 | -
GUI1: glucuronate isomerase (D-glucuronate) | D-glucuronate <=> D-Fructuronate | cytosol | 5.3.1.12 | SI3_RS06290 | -
MANAO: Mannonate oxidoreductase | D-Mannonate + Nicotinamide adenine dinucleotide <=> D-Fructuronate + proton + Nicotinamide adenine dinucleotide - reduced | cytosol | 1.1.1.57 | SI3_RS10320 | -
GUI2: glucuronate isomerase (D-galacturonate) | D-Galacturonate <=> D-Tagaturonate | cytosol | 5.3.1.12 | SI3_RS06290 | -
TAGURr: tagaturonate reductase | D-Altronate + Nicotinamide adenine dinucleotide <=> proton + Nicotinamide adenine dinucleotide - reduced + D-Tagaturonate | cytosol | 1.1.1.58 | SI3_RS06300 | -
MNNH: D-mannonate hydrolyase | D-Mannonate => 2-Dehydro-3-deoxy-D-gluconate + Water | cytosol | 4.2.1.8 | SI3_RS10325 | -
RB5PE: L-ribulose-5-phosphate 3-epimerase | L-Ribulose 5-phosphate <=> L-Xylulose 5-phosphate | cytosol | 5.1.3.22, 5.-.-.- | 1157442.3.573_38.peg | -
RBP4E: L-ribulose-phosphate 4-epimerase | L-Ribulose 5-phosphate <=> D-xylulose 5-phosphate(2-) | cytosol | 5.1.3.4 | SI3_RS08445 | -

Genes: SI3_RS12070, SI3_RS08450, SI3_RS06290, SI3_RS10320, SI3_RS10325, 1157442.3.573_38.peg, SI3_RS08445, SI3_RS06300